# De Novo Triacylglycerol Biosynthesis TG(18:0/22:5(4Z,7Z,10Z,13Z,16Z)/24:1(15Z)) (SMP0066086, PW067096)

Organism: Mus musculus
Category: Metabolic

## Description
A triglyceride (TG, triacylglycerol, TAG, or triacylglyceride) is an ester derived from glycerol and three fatty acids. Triglycerides are the main constituents of body fat in humans and other animals, as well as vegetable fat. They are also present in the blood to enable the bidirectional transference of adipose fat and blood glucose from the liver, and are a major component of human skin oils (Wikipedia). De novo biosynthesis of triglycerides is also known as the phosphatidic acid pathway, and it is mainly associated with the liver and adipose tissue. All membrane-localized enzymes are coloured dark green in the image. First, dihydroxyacetone phosphate (or glycerone phosphate) from glycolysis is used by the cytosolic enzyme glycerol-3-phosphate dehydrogenase [NAD(+)] to synthesize sn-glycerol 3-phosphate. Second, the mitochondrial outer membrane enzyme glycerol-3-phosphate acyltransferase esterifies an acyl-group to the sn-1 position of sn-glycerol 3-phosphate to form 1-acyl-sn-glycerol 3-phosphate (lysophosphatidic acid or LPA). The next three steps are localized to the endoplasmic reticulum membrane. The enzyme 1-acyl-sn-glycerol-3-phosphate acyltransferase converts LPA into phosphatidic acid (1,2-diacyl-sn-glycerol 3-phosphate) by esterifying an acyl-group to the sn-2 position of the glycerol backbone. Next, magnesium-dependent phosphatidate phosphatase catalyzes the conversion of phosphatidic acid into diacylglycerol. Last, the enzyme diacylglycerol O-acyltransferase synthesizes triacylglycerol from diacylglycerol and a fatty acyl-CoA.

## Reactions and transport
1. NADH + Dihydroxyacetone phosphate + Hydrogen Ion => NAD + Glycerol 3-phosphate; catalyst: Glycerol-3-phosphate dehydrogenase [NAD(+)], cytoplasmic (Gpd1)
2. Stearoyl-CoA + Glycerol 3-phosphate => Coenzyme A + LPA(18:0/0:0); catalyst: Glycerol-3-phosphate acyltransferase 1, mitochondrial (Gpam)
3. Transport: LPA(18:0/0:0) [Mitochondrial Outer Membrane] => LPA(18:0/0:0) [Endoplasmic Reticulum Membrane]
4. Osbondoyl-CoA + LPA(18:0/0:0) => Coenzyme A + PA(18:0/22:5(4Z,7Z,10Z,13Z,16Z)); catalyst: 1-acyl-sn-glycerol-3-phosphate acyltransferase beta (Agpat2)
5. Water + PA(18:0/22:5(4Z,7Z,10Z,13Z,16Z)) => Phosphate + DG(18:0/22:5(4Z,7Z,10Z,13Z,16Z)/0:0); catalyst: Phosphatidate phosphatase LPIN1 (Lpin1)
6. Nervonoyl-CoA + DG(18:0/22:5(4Z,7Z,10Z,13Z,16Z)/0:0) => Coenzyme A + TG(18:0/22:5(4Z,7Z,10Z,13Z,16Z)/24:1(15Z)); catalyst: Diacylglycerol O-acyltransferase 1 (Dgat1)

## Linked pathways
Glycolysis via Dihydroxyacetone phosphate

## Proteins
Diacylglycerol O-acyltransferase 1 (Dgat1, Q9Z2A7); Glycerol-3-phosphate acyltransferase 1, mitochondrial (Gpam, Q61586); Phosphatidate phosphatase LPIN1 (Lpin1, Q91ZP3); 1-acyl-sn-glycerol-3-phosphate acyltransferase beta (Agpat2, Q8K3K7); Glycerol-3-phosphate dehydrogenase [NAD(+)], cytoplasmic (Gpd1, P13707)

## Metabolites
Coenzyme A; DG(18:0/22:5(4Z,7Z,10Z,13Z,16Z)/0:0); Dihydroxyacetone phosphate; Glycerol 3-phosphate; Hydrogen Ion; LPA(18:0/0:0); NAD; NADH; Nervonoyl-CoA; Osbondoyl-CoA; PA(18:0/22:5(4Z,7Z,10Z,13Z,16Z)); Phosphate; Stearoyl-CoA; TG(18:0/22:5(4Z,7Z,10Z,13Z,16Z)/24:1(15Z)); Water